Toluene degradation in Nocardioides sp. (strain BAA-499 / JS614)
Subsystem of Path2Models BMID000000141618, a genome-scale metabolic model of Nocardioides sp. (strain BAA-499 / JS614). It holds 5 reactions and 10 genes.
The model assigns no subsystems; reactions are grouped by the KEGG pathway of their KEGG reaction, so a group may be only a fragment of its pathway. Arrows are two-way because the pipeline did not curate directions.

reaction | equation | compartment | EC | gene rule | PMID
MNXR987_i: Aromatic alcohol:NAD+ oxidoreductase | H(+) + NADH(2-) + benzaldehyde ⇌ benzyl alcohol + NAD(+) | intracellular | 1.1.1.1, 1.1.1.245, 1.1.1.90 | Noca_1176 or Noca_2120 | -
MNXR7592_i: toluene,NADH:oxygen oxidoreductase (1,2-hydroxylating) | H(+) + NADH(2-) + dioxygen + toluene ⇌ toluene-cis-1,2-dihydrodiol + NAD(+) | intracellular | 1.14.12.11 | Noca_0832 or Noca_2552 or Noca_4282 | -
MNXR59821_i: 4-Methylcatechol:oxygen 1,2-oxidoreductase(decyclizing) | 2 H(+) + 3-methyl-cis,cis-muconate ⇌ dioxygen + 4-methylcatechol | intracellular | 1.13.11.1 | Noca_0836 | -
MNXR16220_i: R05599 | H2O + (E)-2-benzylidenesuccinyl-CoA(5-) ⇌ 2-carboxymethyl-3-hydroxyphenylpropionyl-CoA | intracellular | 4.2.1.- | MetaCyc_GH4V_874_MONOMER or MetaCyc_GH4V_879_MONOMER or MetaCyc_GH4V_2162_MONOMER | -
MNXR18705_i: 3-methyl-5-oxo-2,5-dihydrofuran-2-acetate delta3-delat2-isomerase | 4-carboxylatomethyl-3-methylbut-2-en-1,4-olide(1-) ⇌ 4-methyl-3-oxoadipate-enol-lactone | intracellular | 5.3.3.-, 5.3.3.4, 5.5.1.- | MetaCyc_GH4V_854_MONOMER | -

Genes: Noca_0832, Noca_2552, Noca_4282, Noca_1176, Noca_2120, Noca_0836, MetaCyc_GH4V_874_MONOMER, MetaCyc_GH4V_879_MONOMER, MetaCyc_GH4V_2162_MONOMER, MetaCyc_GH4V_854_MONOMER